Path2Models BMID000000141230: Glycerolipid metabolism
Organism: Spirosoma linguale (strain ATCC 33905 / DSM 74 / LMG 10896)
10 reactions and 19 genes.
The model assigns no subsystems; reactions are grouped by the KEGG pathway of their KEGG reaction, so a group may be only a fragment of its pathway. Arrows are two-way because the pipeline did not curate directions.

reaction | equation | compartment | EC | gene rule | PMID
ATP:(R)-glycerate 3-phosphotransferase | H(+) + 3-phospho-D-glycerate + ADP <=> D-glycerate + ATP | intracellular | 2.7.1.31 | Slin_1926 or MetaCyc_GHKB_1935_MONOMER | -
D-Glyceraldehyde:NAD+ oxidoreductase | H2O + D-glyceraldehyde + NAD(+) <=> 2 H(+) + NADH(2-) + D-glycerate | intracellular | 1.2.1.3 | Slin_1742 or Slin_2333 or Slin_3069 or MetaCyc_GHKB_2349_MONOMER | -
Digalactosyl-diacylglycerol galactohydrolase | 3-[alpha-D-galactosyl-(1->6)-beta-D-galactosyl]-1,2-diacyl-sn-glycerol + H2O <=> D-galactopyranose + 1,2-diacyl-3-beta-D-galactosyl-sn-glycerol | intracellular | 3.2.1.22 | Slin_1907 | -
1-acylglycerol acylhydrolase | H2O + a monoacylglycerol <=> H(+) + fatty acid anion + alditol | intracellular | 3.1.1.23, 3.1.1.79 | MetaCyc_GHKB_3697_MONOMER or MetaCyc_GHKB_3699_MONOMER | -
ATP:glycerol 3-phosphotransferase | H(+) + sn-glycerol 3-phosphate(2-) + ADP <=> ATP + alditol | intracellular | 2.7.1.30 | Slin_5935 or MetaCyc_GHKB_5989_MONOMER | -
sn-glycerol-3-phosphate phosphohydrolase | H2O + sn-glycerol 3-phosphate(2-) <=> alditol + phosphate | intracellular | 3.1.3.21 | Slin_5935 | -
acyl-CoA:1-acyl-sn-glycerol-3-phosphate 2-O-acyltransferase | a 1,2-diacylglycerol-3-phosphate + CoA <=> 1-acyl-sn-glycerol 3-phosphate + acyl-CoA | intracellular | 2.3.1.51 | Slin_4584 or Slin_5448 | -
acyl-CoA:sn-glycerol-3-phosphate 1-O-acyltransferase | CoA + 1-acyl-sn-glycerol 3-phosphate <=> acyl-CoA + sn-glycerol 3-phosphate(2-) | intracellular | 2.3.1.15 | Slin_5249 or Slin_5952 | -
ATP:1,2-diacylglycerol 3-phosphotransferase | H(+) + a 1,2-diacylglycerol-3-phosphate + ADP <=> ATP + 1,2-diacyl-sn-glycerol | intracellular | 2.7.1.107 | Slin_1186 or MetaCyc_GHKB_403_MONOMER or MetaCyc_GHKB_1191_MONOMER or MetaCyc_GHKB_3181_MONOMER | -
1,2-diacyl-sn-glycerol 3-phosphate phosphohydrolase | 1,2-diacyl-sn-glycerol + phosphate <=> a 1,2-diacylglycerol-3-phosphate + H2O | intracellular | 3.1.3.4, 3.1.3.81 | Slin_1186 | -